Peptide metabolism in Ureaplasma parvum serovar 3 str ATCC 700970
Subsystem of AGORA2 Ureaplasma parvum serovar 3 str ATCC 700970, a genome-scale metabolic model of Ureaplasma parvum serovar 3 str ATCC 700970, version 2.01. It holds 18 reactions and 3 genes.

reaction | equation | compartment | EC | gene rule | PMID
ALAASP1c: Hydrolysis of L-alanyl-L-aspartate | L-alanyl-L-aspartate + H2O <=> L-alanine + L-aspartate | cytosol | 3.4.11.23 | UU_RS01315 or UU_RS02695 or UU_RS02860 | -
ALAGLN1c: Hydrolysis of L-alanyl-L-glutamine | L-alanyl-L-glutamine + H2O <=> L-alanine + L-glutamine | cytosol | 3.4.11.23 | UU_RS01315 or UU_RS02695 or UU_RS02860 | -
ALAGLU1c: Hydrolysis of L-alanyl-L-glutamate | L-alanyl-L-glutamate + H2O <=> L-alanine + L-glutamate | cytosol | 3.4.11.23 | UU_RS01315 or UU_RS02695 or UU_RS02860 | -
ALAGLY1c: Hydrolysis of L-alanylglycine | L-alanylglycine + H2O <=> L-alanine + Glycine | cytosol | 3.4.11.23 | UU_RS01315 or UU_RS02695 or UU_RS02860 | -
ALAHIS1c: Hydrolysis of L-alanyl-L-histidine | L-alanyl-L-histidine + H2O <=> L-alanine + L-histidine | cytosol | 3.4.11.23 | UU_RS01315 or UU_RS02695 or UU_RS02860 | -
ALALEU1c: Hydrolysis of L-alanyl-L-leucine | L-alanyl-L-leucine + H2O <=> L-alanine + L-leucine | cytosol | 3.4.11.23 | UU_RS01315 or UU_RS02695 or UU_RS02860 | -
ALATHR1c: Hydrolysis of L-alanyl-L-threonine | L-alanyl-L-threonine + H2O <=> L-alanine + L-threonine | cytosol | 3.4.11.23 | UU_RS01315 or UU_RS02695 or UU_RS02860 | -
METALA1c: Hydrolysis of L-methionyl-L-alanine | H2O + L-methionyl-L-alanine <=> L-alanine + L-methionine | cytosol | 3.4.11.23 | UU_RS01315 or UU_RS02695 or UU_RS02860 | -
GLYMET1c: Hydrolysis of Glycyl-L-methionine | Glycyl-L-methionine + H2O <=> Glycine + L-methionine | cytosol | 3.4.11.23 | UU_RS01315 or UU_RS02695 or UU_RS02860 | -
GLYASN1c: Hydrolysis of Glycyl-L-asparagine | Glycyl-L-asparagine + H2O <=> L-asparagine + Glycine | cytosol | 3.4.11.23 | UU_RS01315 or UU_RS02695 or UU_RS02860 | -
GLYASP1c: Hydrolysis of Glycyl-L-aspartate | Glycyl-L-aspartate + H2O <=> L-aspartate + Glycine | cytosol | 3.4.11.23 | UU_RS01315 or UU_RS02695 or UU_RS02860 | -
GLYGLN1c: Hydrolysis of Glycyl-L-glutamine | Glycyl-L-glutamine + H2O <=> L-glutamine + Glycine | cytosol | 3.4.11.23 | UU_RS01315 or UU_RS02695 or UU_RS02860 | -
GLYGLU1c: Hydrolysis of Glycyl-L-glutamate | Glycyl-L-glutamate + H2O <=> L-glutamate + Glycine | cytosol | 3.4.11.23 | UU_RS01315 or UU_RS02695 or UU_RS02860 | -
GLYLEUHYDROc: Hydrolysis of Glycylleucine | Glycylleucine + H2O <=> Glycine + L-leucine | cytosol | 3.4.11.2 | UU_RS01315 or UU_RS02695 or UU_RS02860 | -
GLYPHEHYc: Hydrolysis of Glycylphenylalanine | Glycylphenylalanine + H2O <=> Glycine + L-phenylalanine | cytosol | 3.4.11.2 | UU_RS01315 or UU_RS02695 or UU_RS02860 | -
GLYPROPRO1c: Hydrolysis of Prolylglycine | Glycylproline + H2O <=> Glycine + L-proline | cytosol | 3.4.13.18 | UU_RS01315 or UU_RS02695 or UU_RS02860 | -
GLYTYR1c: Hydrolysis of Glycyl-L-tyrosine | Glycyl-L-tyrosine + H2O <=> Glycine + L-tyrosine | cytosol | 3.4.11.23 | UU_RS01315 or UU_RS02695 or UU_RS02860 | -
AMPTASEGC: Gly-Cys aminopeptidase | Gly-Cys + H2O => L-cysteine + Glycine | cytosol | - | UU_RS01315 or UU_RS02695 or UU_RS02860 | -

Genes: UU_RS01315, UU_RS02695, UU_RS02860